One subsystem of blankName (saracardoso/Metabolic_Models), a genome-scale metabolic model of Homo sapiens: 19 reactions and 33 genes.

1. MAR07197
   [protein] + serine => [protein]-L-serine + H2O  (cytosol) Closed in the default model.

2. MAR07436, EC 2.4.1.41
   [protein]-L-serine + UDP-N-acetyl-D-galactosamine => H+ + Tn-antigen + UDP  (Golgi apparatus)
   Genes: GALNT16 or GALNTL5 or GALNT7 or GALNT18 or GALNT3 or GALNT12 or GALNT8 or GALNT15 or GALNT5 or GALNT6 or GALNT1 or GALNT2 or GALNT13 or GALNT14 or GALNT10 or GALNTL6 or GALNT11 or GALNT9 or GALNT17 or GALNT4 or POC1B-GALNT4

3. MAR07174, EC 2.4.1.147
   Tn-antigen + UDP-N-acetylglucosamine => core 3 + H+ + UDP  (Golgi apparatus)
   Genes: B3GNT6

4. MAR07175, EC 2.4.1.148
   core 3 + UDP-N-acetylglucosamine => core 4 + H+ + UDP  (Golgi apparatus)
   Genes: GCNT3 or B3GNT6

5. MAR07180, EC 2.4.1.102
   Tn-antigen + UDP-N-acetylglucosamine => G00031 + H+ + UDP  (Golgi apparatus)
   Genes: GCNT3 or GCNT4 or GCNT1 Closed in the default model.

6. MAR07181, EC 2.4.1.-
   G00031 + UDP-galactose => G00032 + H+ + UDP  (Golgi apparatus)
   Genes: B4GALT5 Closed in the default model.

7. MAR07183, EC 2.4.99.3
   CMP-N-acetylneuraminate + Tn-antigen => CMP + H+ + sialyl-Tn antigen  (Golgi apparatus)
   Genes: ST6GALNAC1

8. MAR07438, EC 2.4.1.122
   Tn-antigen + UDP-galactose => H+ + T-antigen + UDP  (Golgi apparatus)
   Genes: C1GALT1 or C1GALT1C1

9. MAR07171, EC 2.4.99.4
   CMP-N-acetylneuraminate + T-antigen => CMP + H+ + sialyl-T antigen  (Golgi apparatus)
   Genes: ST3GAL1 or ST3GAL4 or ST3GAL2

10. MAR07172, EC 2.4.99.3
   CMP-N-acetylneuraminate + sialyl-T antigen => CMP + disialyl-T antigen + H+  (Golgi apparatus)
   Genes: ST6GALNAC1

11. MAR07440, EC 2.4.1.102
   T-antigen + UDP-N-acetylglucosamine => core 2 + H+ + UDP  (Golgi apparatus)
   Genes: GCNT3 or GCNT4 or GCNT1 Closed in the default model.

12. MAR08255, EC 2.4.1.-
   core 2 + UDP-N-acetylglucosamine => glcnac-alpha-1,4-core 2 + H+ + UDP  (Golgi apparatus)
   Genes: A4GNT Closed in the default model.

13. MAR08254, EC 2.4.1.-
   T-antigen + UDP-N-acetylglucosamine => glcnac-alpha-1,4-core 1 + H+ + UDP  (Golgi apparatus)
   Genes: A4GNT Closed in the default model.

14. MAR08256
   Tn-antigen + UDP-N-acetyl-D-galactosamine => core 5 + H+ + UDP  (Golgi apparatus) Closed in the default model.

15. MAR08257
   Tn-antigen + UDP-N-acetylglucosamine => core 6 + H+ + UDP  (Golgi apparatus)
   Genes: GCNT1

16. MAR08258
   core 6 + UDP-galactose => F1alpha + H+ + UDP  (Golgi apparatus)

17. MAR08260
   Tn-antigen + UDP-N-acetyl-D-galactosamine => core 7 + H+ + UDP  (Golgi apparatus) Closed in the default model.

18. MAR08261
   Tn-antigen + UDP-galactose => core 8 + H+ + UDP  (Golgi apparatus) Closed in the default model.

19. Galnac Transferase, Golgi Apparatus, EC 2.4.1.41
   UDP-N-acetyl-D-galactosamine + Protein-Linked Serine Or Threonine Residue (O-Glycosylation Site) => H+ + Tn-antigen + UDP  (Golgi apparatus)
   Genes: GALNT7 or GALNT3 or GALNT12 or GALNT8 or GALNT15 or GALNT5 or GALNT6 or GALNT1 or GALNT2 or GALNT13 or GALNT14 or GALNT10 or GALNT11 or GALNT9 or GALNT4
   Evidence: PMID 10767557, 12417297, 12507512, 12634319, 15147861, 9765313

Genes: ST3GAL1, ST3GAL4, ST3GAL2, ST6GALNAC1, B3GNT6, GCNT3, GCNT4, GCNT1, B4GALT5, GALNT16, GALNTL5, GALNT7, GALNT18, GALNT3, GALNT12, GALNT8, GALNT15, GALNT5, GALNT6, GALNT1, GALNT2, GALNT13, GALNT14, GALNT10, GALNTL6, GALNT11, GALNT9, GALNT17, GALNT4, POC1B-GALNT4, C1GALT1, C1GALT1C1, A4GNT

Subsystem: O-glycan metabolism